KBase model GCF_000024985.1: Lipopolysaccharide Biosynthesis / Recycling
Organism: Sphaerobacter thermophilus DSM 20745
10 reactions.
The model file names no subsystems; reactions are grouped by the subsystem or pathway that their identifiers have in BiGG, VMH, KEGG or MetaCyc, so a group may be only a fragment of its pathway.

reaction | equation | compartment | EC | gene rule | PMID
rxn08708_c0: LPS heptose kinase I (LPS core synthesis) | ATP + heptosyl-heptosyl-kdo2-lipidA → ADP + 4 H+ + phospho-heptosyl-heptosyl-kdo2-lipidA | cytosol | - | - | -
rxn08712_c0: heptosyltransferase III (LPS core synthesis) | ADP-L-glycero-D-manno-heptose + phospho-heptosyl-heptosyl-kdo2-lipidA → ADP + heptosyl-phospho-heptosyl-heptosyl-kdo2-lipidA | cytosol | - | - | -
rxn08709_c0: LPS heptose kinase II (LPS core synthesis) | ATP + heptosyl-phospho-heptosyl-heptosyl-kdo2-lipidA → ADP + H+ + phospho-heptosyl-phospho-heptosyl-heptosyl-kdo2-lipidA | cytosol | - | - | -
rxn08954_c0: 3-deoxy-D-manno-octulosonic acid transferase III (LPS core biosynthesis) | CMP-KDO + phospho-heptosyl-phospho-heptosyl-heptosyl-kdo2-lipidA → CMP + H+ + kdo-phospho-heptosyl-phospho-heptosyl-heptosyl-kdo2-lipidA | cytosol | - | - | -
rxn09225_c0: rhamnosyltransferase I (LPS core biosynthesis) | 4 H+ + dTDP-rhamnose + kdo-phospho-heptosyl-phospho-heptosyl-heptosyl-kdo2-lipidA → dTDP + inner core oligosaccharide lipid A | cytosol | - | - | -
rxn08618_c0: glucosyltransferase I (LPS core synthesis) | UDP-glucose + inner core oligosaccharide lipid A → UDP + 4 H+ + glucosyl-inner core oligosaccharide lipid A | cytosol | - | - | -
rxn08583_c0: galactosyltransferase I (LPS core synthesis) | UDP-glucose + glucosyl-inner core oligosaccharide lipid A → UDP + galactosyl-glucosyl-inner core oligosaccharide lipid A | cytosol | - | - | -
rxn08619_c0: glucosyltransferase II (LPS core synthesis) | UDP-glucose + galactosyl-glucosyl-inner core oligosaccharide lipid A → UDP + glucosyl-galactosyl-glucosyl-inner core oligosaccharide lipid A | cytosol | - | - | -
rxn08620_c0: glucosyltransferase III (LPS core synthesis) | UDP-glucose + glucosyl-galactosyl-glucosyl-inner core oligosaccharide lipid A → UDP + glucosyl-glucosyl-galactosyl-glucosyl-inner core oligosaccharide lipid A | cytosol | - | - | -
rxn08713_c0: heptosyltransferase IV (LPS core synthesis) | ADP-L-glycero-D-manno-heptose + glucosyl-glucosyl-galactosyl-glucosyl-inner core oligosaccharide lipid A → ADP + core oligosaccharide lipid A | cytosol | - | - | -